One subsystem of blankName (QuantitativeBiology/ai-hackathon-humangem), a genome-scale metabolic model of Homo sapiens: 18 reactions and 15 genes.

1. acetyl-CoA:acetoacetyl-CoA C-acetyltransferase (thioester-hydrolysing, carboxymethyl-forming), EC 2.3.3.10
   acetoacetyl-CoA + acetyl-CoA + H2O → CoA + H+ + HMG-CoA  (mitochondria)
   Genes: HMGCS2
   Evidence: PMID 11479731, 11087424, 11108725, 1358203, 7893153

2. (2E,6E)-farnesyl-diphosphate:isopentenyl-diphosphate farnesyltranstransferase (adding 7 isopentenyl units), EC 2.5.1.91
   farnesyl-PP + 7 isopentenyl-pPP → all-trans-decaprenyl-diphosphate + 7 PPi  (cytosol)
   Genes: PDSS1 or PDSS2

3. solanesyl-diphosphate:4-hydroxybenzoate nonaprenyltransferase, EC 2.5.1.39
   4-hydroxybenzoate + all-trans-decaprenyl-diphosphate → 3-decaprenyl-4-hydroxybenzoate + PPi  (mitochondria)
   Genes: COQ2

4. MAR06904, EC 1.14.13.-
   3-decaprenyl-4-hydroxybenzoate + H+ + NADPH + O2 → 3,4-dihydroxy-5-all-trans-decaprenylbenzoate + H2O + NADP+  (mitochondria)
   Genes: COQ6

5. MAR06905, EC 2.1.1.114
   3,4-dihydroxy-5-all-trans-decaprenylbenzoate + SAM → 3-methoxy-4-hydroxy-5-all-trans-decaprenylbenzoate + H+ + SAH  (mitochondria)
   Genes: COQ3

6. MAR06906, EC 4.1.1.-
   3-methoxy-4-hydroxy-5-all-trans-decaprenylbenzoate + H+ → 2-methoxy-6-(all-trans-decaprenyl)phenol + CO2  (mitochondria)

7. MAR06907, EC 1.14.13.-
   2-methoxy-6-(all-trans-decaprenyl)phenol + H+ + NADPH + O2 → 2-methoxy-6-all trans-decaprenyl-2-methoxy-1,4-benzoquinol + H2O + NADP+  (mitochondria)
   Genes: COQ6

8. MAR06908, EC 2.1.1.201
   2-methoxy-6-all trans-decaprenyl-2-methoxy-1,4-benzoquinol + SAM → 6-methoxy-3-methyl-2-all-trans-decaprenyl-1,4-benzoquinol + H+ + SAH  (mitochondria)
   Genes: COQ5

9. MAR06909, EC 1.14.-.-
   6-methoxy-3-methyl-2-all-trans-decaprenyl-1,4-benzoquinol + H+ + NADPH + O2 → 3-demethylubiquinol-10 + H2O + NADP+  (mitochondria)
   Genes: COQ7

10. MAR06910, EC 2.1.1.64
   3-demethylubiquinol-10 + SAM → H+ + SAH + ubiquinol  (mitochondria)
   Genes: COQ3

11. S-(2E,6E)-farnesyl-L-cysteine oxidase, EC 1.8.3.5, 1.8.3.6
   farnesylcysteine + H2O + O2 → 2-trans,6-trans-farnesal + cysteine + H2O2  (cytosol)
   Genes: PCYOX1

12. MAR07165
   [protein] + cysteine → [protein]-L-cysteine + H2O  (cytosol)

13. farnesyl-diphosphate:protein-cysteine farnesyltransferase, EC 2.5.1.58
   [protein]-L-cysteine + farnesyl-PP → PPi + S-farnesyl-protein  (cytosol)
   Genes: FNTA and FNTB

14. CAAX protease, EC 3.4.22.-
   H2O + S-farnesyl-protein → [protein C terminal]-S-farnesyl-L-cysteine + protein N terminal  (cytosol)
   Genes: ZMPSTE24

15. S-Adenosyl-L-methionine:protein-C-terminal-S-farnesyl-L-cysteine O-methyltransferase, EC 2.1.1.100
   [protein C terminal]-S-farnesyl-L-cysteine + SAM → [protein C terminal]-S-farnesyl-L-cysteine-methyl ester + SAH  (cytosol)
   Genes: ICMT

16. MAR07169
   [protein C terminal]-S-farnesyl-L-cysteine-methyl ester + H2O → protein C terminal + S-[(2E,6E)-farnesyl]-L-cysteine methyl ester  (cytosol)

17. NADH:phylloquinone oxidoreductase, EC 1.6.5.2
   H+ + NADH + phylloquinone → NAD+ + phylloquinol  (cytosol)
   Genes: NQO1

18. MAR20098, EC 2.5.1.87
   farnesyl-PP + 5 isopentenyl-pPP → 5 PPi + dehydrodolichol-diphosphate  (endoplasmic reticulum)
   Genes: DHDDS

Genes: HMGCS2, PDSS1, PDSS2, COQ2, COQ6, COQ3, COQ5, COQ7, FNTA, FNTB, ZMPSTE24, ICMT, PCYOX1, NQO1, DHDDS

Subsystem: Terpenoid backbone biosynthesis